Pyruvate metabolism in Gardnerella vaginalis
Subsystem of 2702.451 (emmamglass/bacterialvaginosis_interactions), a genome-scale metabolic model of Gardnerella vaginalis. It holds 4 reactions and 4 genes.
The model file names no subsystems; reactions are grouped by the subsystem or pathway that their identifiers have in BiGG, VMH, KEGG or MetaCyc, so a group may be only a fragment of its pathway.
The model names genes by KEGG entries, such as gva:HMPREF0424_0607. These are probably homologs, not this organism's own genes.

- NTP + Pyruvate <-> NDP + Phosphoenolpyruvate + H+ in the cytosol. NTP:pyruvate O2-phosphotransferase (EC 2.7.1.40), encoded by gva:HMPREF0424_0607.
- H2O + CO2 + Phosphoenolpyruvate <-> Phosphate + Oxaloacetate + H+ in the cytosol. Phosphoenolpyruvate Carboxylase (EC 4.1.1.31), encoded by gva:HMPREF0424_0018.
- (R)-S-Lactoylglutathione + H2O <-> GSH + D-Lactate + H+ in the cytosol. Glyoxalase Ii (EC 3.1.2.6), encoded by hde:HDEF_2129.
- CoA + Pyruvate <-> Acetyl-CoA + Formate in the cytosol. Pyruvate Formate Lyase (EC 2.3.1.54), encoded by gva:HMPREF0424_0886.

Genes: gva:HMPREF0424_0607, hde:HDEF_2129, gva:HMPREF0424_0886, gva:HMPREF0424_0018